Ascorbate and aldarate metabolism in an organism or community that the file does not name
Subsystem of S89_minglc_871_04-11-2021 (andreas-wagner-uzh/community-assembly-2022), a genome-scale metabolic model of an organism or community that the file does not name. It holds 4 reactions.
The model file names no subsystems; reactions are grouped by the subsystem or pathway that their identifiers have in BiGG, VMH, KEGG or MetaCyc, so a group may be only a fragment of its pathway.

1. NADH:monodehydroascorbate oxidoreductase (R00095)
   NAD + 2 L-Ascorbate -> NADH + H+ + 2 Monodehydroascorbate  (cytosol)

2. D-Glucuronolactone:NAD+ oxidoreductase (R02957)
   2 H2O + NAD + Glucurone <-> NADH + H+ + glcr  (cytosol)

3. 2-Dehydro-3-deoxy-L-arabinonate hydro-lyase (R02278)
   2-Dehydro-3-deoxy-L-pentonate <-> H2O + 2,5-Dioxopentanoate  (cytosol)

4. Glutathione:dehydroascorbate oxidoreductase (R01108)
   L-Ascorbate + gthox -> 2 GSH + Dehydroascorbate  (cytosol)